One subsystem of iPN730_U (itsamit/Lachancea-kluyveri), a genome-scale metabolic model of an organism or community that the file does not name: 13 reactions and 4 genes.
The model file names no subsystems; reactions are grouped by the subsystem or pathway that their identifiers have in BiGG, VMH, KEGG or MetaCyc, so a group may be only a fragment of its pathway.

1. fatty acyl CoA peroxisomal transport via ABC system
   Octadecynoyl_CoA [cytosol] + ATP [peroxisome] + H2O [peroxisome] -> Phosphate [peroxisome] + Octadecynoyl_CoA [peroxisome] + ADP [peroxisome] + H plus [peroxisome]
   Genes: G_PCCGCIGL_07111 [PCCGCIGL_07111] or G_PCCGCIGL_06483 [PCCGCIGL_06483]

2. AMPATP transporter peroxisomal
   AMP [peroxisome] + ATP [cytosol] + H plus [peroxisome] -> AMP [cytosol] + ATP [peroxisome] + H plus [cytosol]
   Genes: G_PCCGCIGL_04682 [PCCGCIGL_04682]

3. phosphate peroxisomal transport via proton symport
   Phosphate [cytosol] + H plus [cytosol] <-> Phosphate [peroxisome] + H plus [peroxisome]

4. ADPATP transporter peroxisomal
   ATP [cytosol] + ADP [peroxisome] + H plus [peroxisome] -> ATP [peroxisome] + ADP [cytosol] + H plus [cytosol]
   Genes: G_PCCGCIGL_04682 [PCCGCIGL_04682]

5. fatty acid peroxisomal transport
   hexacosanoate [cytosol] -> hexacosanoate [peroxisome]
   Genes: G_PCCGCIGL_02778 [PCCGCIGL_02778]

6. fatty acyl CoA transport via ABC system
   ATP [peroxisome] + strcoa [cytosol] + H2O [peroxisome] -> Phosphate [peroxisome] + ADP [peroxisome] + strcoa [peroxisome] + H plus [peroxisome]
   Genes: G_PCCGCIGL_07111 [PCCGCIGL_07111] or G_PCCGCIGL_06483 [PCCGCIGL_06483]

7. fatty acyl CoA peroxisomal transport via ABC system
   Palmitoyl_CoA [cytosol] + ATP [peroxisome] + H2O [peroxisome] -> Palmitoyl_CoA [peroxisome] + Phosphate [peroxisome] + ADP [peroxisome] + H plus [peroxisome]
   Genes: G_PCCGCIGL_07111 [PCCGCIGL_07111] or G_PCCGCIGL_06483 [PCCGCIGL_06483]

8. fatty acyl CoA peroxisomal transport via ABC system
   Hexadecenoyl_CoA [cytosol] + ATP [peroxisome] + H2O [peroxisome] -> Phosphate [peroxisome] + Hexadecenoyl_CoA [peroxisome] + ADP [peroxisome] + H plus [peroxisome]
   Genes: G_PCCGCIGL_07111 [PCCGCIGL_07111] or G_PCCGCIGL_06483 [PCCGCIGL_06483]

9. fatty acyl CoA peroxisomal transport via ABC system
   Octadecenoyl_CoA [cytosol] + ATP [peroxisome] + H2O [peroxisome] -> Octadecenoyl_CoA [peroxisome] + Phosphate [peroxisome] + ADP [peroxisome] + H plus [peroxisome]
   Genes: G_PCCGCIGL_07111 [PCCGCIGL_07111] or G_PCCGCIGL_06483 [PCCGCIGL_06483]

10. fatty acid peroxisomal transport via ABC system
   ATP [peroxisome] + Myristoyl_CoA [cytosol] + H2O [peroxisome] -> Phosphate [peroxisome] + Myristoyl_CoA [peroxisome] + ADP [peroxisome] + H plus [peroxisome]
   Genes: G_PCCGCIGL_07111 [PCCGCIGL_07111] or G_PCCGCIGL_06483 [PCCGCIGL_06483]

11. fatty acid peroxisomal transport
   tetracosanoate [cytosol] -> tetracosanoate [peroxisome]
   Genes: G_PCCGCIGL_02778 [PCCGCIGL_02778]

12. fatty acid peroxisomal transport via ABC system
   ATP [peroxisome] + H2O [peroxisome] + Tetradecenoyl_CoA [cytosol] -> Phosphate [peroxisome] + Tetradecenoyl_CoA [peroxisome] + ADP [peroxisome] + H plus [peroxisome]
   Genes: G_PCCGCIGL_07111 [PCCGCIGL_07111] or G_PCCGCIGL_06483 [PCCGCIGL_06483]

13. H2O transport peroxisomal
   H2O [cytosol] <-> H2O [peroxisome]

Subsystem: Transport, Peroxisomal